Valine, leucine, and isoleucine metabolism in an organism or community that the file does not name
Subsystem of 100_or_mb1_mdr_rdr_dp_mb2_lib_bz_fix (JorgeAEP/JorgeEspejel_MasterThesis), a genome-scale metabolic model of an organism or community that the file does not name. It holds 20 reactions and 20 genes.
The model file names no subsystems; reactions are grouped by the subsystem or pathway that their identifiers have in BiGG, VMH, KEGG or MetaCyc, so a group may be only a fragment of its pathway.

1. Acyl CoA dehydrogenase  isobutyryl CoA, EC 1.3.99.2
   2 Isobutyryl-CoA + O2 → 2 2-Methylprop-2-enoyl-CoA + 2 H2O  (cytosol)
   Genes: DNMBOK_01550 or DNMBOK_04221
   MetaNetX MNXR95362

2. Dihydroxy-acid dehydratase (2,3-dihydroxy-3-methylbutanoate), EC 4.2.1.9
   (R)-2,3-Dihydroxy-3-methylbutanoate → 3-Methyl-2-oxobutanoate + H2O  (cytosol)
   Genes: DNMBOK_03073
   Rhea 24809, 24810; KEGG R04441; MetaNetX MNXR97358

3. 2-isopropylmalate synthase, EC 2.3.3.13
   3-Methyl-2-oxobutanoate + Acetyl-CoA + H2O → 3-Carboxy-3-hydroxy-4-methylpentanoate + CoA + H+  (cytosol)
   Genes: DNMBOK_00808 or DNMBOK_03071
   Rhea 21524, 21525; KEGG R01213; MetaNetX MNXR100879

4. 2-isopropylmalate hydratase, EC 4.2.1.33
   2-Isopropylmaleate + H2O ⇌ 3-Carboxy-3-hydroxy-4-methylpentanoate  (cytosol)
   Genes: DNMBOK_00809 or DNMBOK_00811 or (DNMBOK_00809 and DNMBOK_00811)
   Rhea 16293, 16294; KEGG R03968; MetaNetX MNXR100826

5. Valine dehydrogenase, EC 1.4.1.23, 1.4.1.9
   H2O + NAD+ + L-Valine ⇌ 3-Methyl-2-oxobutanoate + H+ + NADH + Ammonium  (cytosol)
   Genes: DNMBOK_01850
   Rhea 30763, 30764; KEGG R01434; MetaNetX MNXR105183

6. Valine transaminase, EC 2.6.1.42, 2.6.1.6
   2-Oxoglutarate + L-Valine ⇌ 3-Methyl-2-oxobutanoate + L-Glutamate  (cytosol)
   Genes: DNMBOK_04235 or DNMBOK_04727
   Rhea 24813, 24814; KEGG R01214; MetaNetX MNXR96230

7. Valine-pyruvate aminotransferase, EC 2.6.1.66
   3-Methyl-2-oxobutanoate + L-Alanine ⇌ Pyruvate + L-Valine  (cytosol)
   Genes: DNMBOK_03612
   Rhea 22912, 22913; KEGG R01215; MetaNetX MNXR105217

8. 2-aceto-2-hydroxybutanoate synthase, EC 2.2.1.6
   2-Oxobutanoate + H+ + Pyruvate → (S)-2-Aceto-2-hydroxybutanoate + CO2  (cytosol)
   Genes: DNMBOK_02730 or DNMBOK_03074 or DNMBOK_03075 or (DNMBOK_02730 and DNMBOK_03074) or (DNMBOK_03074 and DNMBOK_03075)
   Rhea 27654, 27655; KEGG R08648; MetaNetX MNXR95260

9. Ketol-acid reductoisomerase (2-Acetolactate), EC 1.1.1.86
   (S)-2-Aceto-2-hydroxybutanoate + H+ + NADPH ⇌ (R)-2,3-Dihydroxy-3-methylpentanoate + NADP+  (cytosol)
   Genes: DNMBOK_03076
   Rhea 13493, 13494; MetaNetX MNXR100902

10. Dihydroxy-acid dehydratase (2,3-dihydroxy-3-methylpentanoate), EC 4.2.1.9
   (R)-2,3-Dihydroxy-3-methylpentanoate → (S)-3-Methyl-2-oxopentanoate + H2O  (cytosol)
   Genes: DNMBOK_03073
   Rhea 27694, 27695; KEGG R05070; MetaNetX MNXR97359

11. Isoleucine transaminase, EC 2.6.1.42
   2-Oxoglutarate + L-Isoleucine ⇌ (S)-3-Methyl-2-oxopentanoate + L-Glutamate  (cytosol)
   Genes: DNMBOK_04235 or DNMBOK_04727
   Rhea 24801, 24802; KEGG R02199; MetaNetX MNXR96228

12. Leucine transaminase, EC 2.6.1.42, 2.6.1.6, 2.6.1.67
   2-Oxoglutarate + L-Leucine ⇌ 4-Methyl-2-oxopentanoate + L-Glutamate  (cytosol)
   Genes: DNMBOK_04235 or DNMBOK_04727
   Rhea 18321, 18322; KEGG R01090; MetaNetX MNXR96229

13. L leucine dehydrogenase, EC 1.4.1.9
   H2O + L-Leucine + NAD+ ⇌ 4-Methyl-2-oxopentanoate + H+ + NADH + Ammonium  (cytosol)
   Genes: DNMBOK_01850
   Rhea 12220, 12221; KEGG R01088; MetaNetX MNXR101096

14. Acetolactate synthase, EC 2.2.1.6
   H+ + 2 Pyruvate → (S)-2-Acetolactate + CO2  (cytosol)
   Genes: DNMBOK_02730 or DNMBOK_03074 or DNMBOK_03075 or (DNMBOK_02730 and DNMBOK_03074) or (DNMBOK_03074 and DNMBOK_03075)
   Rhea 25249, 25250; KEGG R00226; MetaNetX MNXR95271

15. Ketol-acid reductoisomerase (2,3-dihydroxy-3-methylbutanoate), EC 1.1.1.383, 1.1.1.86
   (R)-2,3-Dihydroxy-3-methylbutanoate + NADP+ ⇌ (S)-2-Acetolactate + H+ + NADPH  (cytosol)
   Genes: DNMBOK_03076
   Rhea 22068, 22069; KEGG R04439; MetaNetX MNXR97523

16. 3-isopropylmalate dehydrogenase, EC 1.1.1.85
   3-Carboxy-2-hydroxy-4-methylpentanoate + NAD+ → 3-Carboxy-4-methyl-2-oxopentanoate + H+ + NADH  (cytosol)
   Genes: DNMBOK_00807 or DNMBOK_03072
   Rhea 10892, 10893; KEGG R04426; MetaNetX MNXR100878

17. 2-Oxo-4-methyl-3-carboxypentanoate decarboxylation, EC 1.1.1.85
   3-Carboxy-4-methyl-2-oxopentanoate + H+ → 4-Methyl-2-oxopentanoate + CO2  (cytosol)
   Genes: DNMBOK_00807 (can also be spontaneous)
   Rhea 25078, 25079; KEGG R01652; MetaNetX MNXR102180

18. 3-isopropylmalate dehydratase, EC 4.2.1.33
   3-Carboxy-2-hydroxy-4-methylpentanoate ⇌ 2-Isopropylmaleate + H2O  (cytosol)
   Genes: DNMBOK_00809 or DNMBOK_00811 or (DNMBOK_00809 and DNMBOK_00811)
   Rhea 10676, 10677; KEGG R04001; MetaNetX MNXR100827

19. MB2CFO
   FAD + 2-methylbutanoyl-CoA → FADH2 + 4 H+ + Trans-2-Methylbut-2-enoyl-CoA  (cytosol)
   Genes: DNMBOK_01550 or DNMBOK_05112

20. L-threonine deaminase, EC 4.3.1.19
   L-Threonine → 2-Oxobutanoate + Ammonium  (cytosol)
   Genes: DNMBOK_01521 or DNMBOK_03074 or DNMBOK_04174
   Rhea 22108, 22109; KEGG R00996; MetaNetX MNXR104714

Genes: DNMBOK_02730, DNMBOK_03074, DNMBOK_03075, DNMBOK_01550, DNMBOK_04221, DNMBOK_03073, DNMBOK_04235, DNMBOK_04727, DNMBOK_00807, DNMBOK_03072, DNMBOK_00809, DNMBOK_00811, DNMBOK_00808, DNMBOK_03071, DNMBOK_03076, DNMBOK_01850, DNMBOK_05112, DNMBOK_01521, DNMBOK_04174, DNMBOK_03612